One subsystem of 688246.3 (emmamglass/ProbioticsAndWomensHealth), a genome-scale metabolic model of Hallella multisaccharivorax DSM 17128: 72 reactions and 73 genes.
The model file names no subsystems; reactions are grouped by the subsystem or pathway that their identifiers have in BiGG, VMH, KEGG or MetaCyc, so a group may be only a fragment of its pathway.
The model names genes by KEGG entries, such as arp:NIES39_E02730. These are probably homologs, not this organism's own genes.

reaction | equation | compartment | EC | gene rule | PMID
Adenylate Cyclase, Nucleus | ATP → cAMP + PPi + H+ | cytosol | 4.6.1.1 | arp:NIES39_E02730 or mtun:MTUNDRAET4_3141 or emx:FKV68_21460 or lep:Lepto7376_4199 or pdt:Prede_0122 or sulr:B649_05835 or muh:HYN43_013645 or marb:CJ263_19585 or lfs:HFV01_24045 | -
Adenosine 3',5'-Phosphate 5'-Nucleotidohydrolase, Nucleus | H2O + cAMP → AMP + H+ | cytosol | 3.1.4.17, 3.1.4.53 | dai:Desaci_4676 or ttk:TST_0459 or grw:FTO74_03175 or dfe:Dfer_0992 or nkr:NKOR_07650 | -
Guanylate Cyclase, Nucleus | GTP → cGMP + PPi + H+ | cytosol | 4.6.1.1, 4.6.1.2 | arp:NIES39_E02730 or mtun:MTUNDRAET4_3141 or emx:FKV68_21460 or lep:Lepto7376_4199 or pdt:Prede_0122 or sulr:B649_05835 or muh:HYN43_013645 or marb:CJ263_19585 or lfs:HFV01_24045 | -
Deoxyguanosine:orthophosphate ribosyltransferase | Guanine + deoxyribose-1-phosphate → Deoxyguanosine + Phosphate | cytosol | 2.4.2.1, 2.4.2.4 | peo:AS203_02085 | -
dGTP triphosphohydrolase | H2O + dGTP ⇌ Deoxyguanosine + H+ + Triphosphate | cytosol | 3.1.5.1 | pdt:Prede_0110 | -
Gtp Diphosphokinase | ATP + GTP ⇌ Guanosine 5'-triphosphate,3'-diphosphate + AMP + 2 H+ | cytosol | 2.7.6.5 | pdt:Prede_0515 or agu:AS4_20120 or pdt:Prede_0899 | -
Guanosine-5'-Triphosphate,3'-Diphosphate Pyrophosphatase | H2O + Guanosine 5'-triphosphate,3'-diphosphate → Phosphate + H+ + Guanosine 3',5'-bis(diphosphate) | cytosol | 3.6.1.11, 3.6.1.40 | tav:G4V39_10830 or tid:Thein_0147 or mcak:MCCS_19870 | -
Guanosine-3',5'-bis(diphosphate) 3'-pyrophosphohydrolase | Guanosine 3',5'-bis(diphosphate) + H2O → GDP + PPi | cytosol | 3.1.7.2 | pdt:Prede_0515 or agu:AS4_20120 or pdt:Prede_0899 | -
Ureidoglycine Aminohydrolase | Ureidoglycine + H2O → Ureidoglycolate + NH3 | cytosol | 3.5.3.-, 3.5.3.26 | pseb:EOK75_15400 | -
5'-Nucleotidase | H2O + AMP → Phosphate + Adenosine | cytosol | 3.1.3.5 | sald:FVA74_01980 or dun:FDZ78_08885 or pdt:Prede_0894 or aio:EXH44_09750 or pdh:B9T62_26490 or pdt:Prede_0289 | -
Purine Nucleoside Phosphorylase | Adenosine + Phosphate ⇌ Adenine + Ribose 1-phosphate | cytosol | 2.4.2.1 | peo:AS203_02085 | -
Deoxyadenosine:orthophosphate ribosyltransferase | Adenine + deoxyribose-1-phosphate → Deoxyadenosine + Phosphate | cytosol | 2.4.2.1 | peo:AS203_02085 | -
ATP:deoxyadenosine 5'-phosphotransferase | ATP + Deoxyadenosine ⇌ ADP + H+ + dAMP | cytosol | 2.7.1.76 | pdt:Prede_0697 or pdt:Prede_0698 | -
2'-Deoxyadenosine 5'-monophosphate phosphohydrolase | dAMP + H2O → Phosphate + Deoxyadenosine | cytosol | 3.1.3.5 | sald:FVA74_01980 or dun:FDZ78_08885 or pdt:Prede_0894 or aio:EXH44_09750 or pdh:B9T62_26490 or pdt:Prede_0289 | -
Atp:Damp Phosphotransferase | ATP + H+ + dAMP ⇌ ADP + dADP | cytosol | 2.7.4.11, 2.7.4.3 | pit:PIN17_A1053 | -
2'-Deoxyadenosine 5'-diphosphate:oxidized-thioredoxin | ADP + trdrd ⇌ dADP + H2O + trdox | cytosol | 1.17.4.1 | pdt:Prede_2712 | -
dATP:pyruvate 2-O-phosphotransferase | Phosphoenolpyruvate + H+ + dADP ⇌ dATP + Pyruvate | cytosol | 2.7.1.40 | pdt:Prede_2293 | -
GTP:pyruvate 2-O-phosphotransferase | GDP + Phosphoenolpyruvate + H+ ⇌ Pyruvate + GTP | cytosol | 2.7.1.40 | pdt:Prede_2293 | -
dATP:pyruvate O2-phosphotransferase | Phosphoenolpyruvate + H+ + dGDP ⇌ dGTP + Pyruvate | cytosol | 2.7.1.40 | pdt:Prede_2293 | -
2'-Deoxyguanosine 5'-triphosphate diphosphohydrolase | H2O + dGTP → PPi + 2 H+ + dGMP | cytosol | 3.6.1.-, 3.6.1.19 | bvu:BVU_2575 or pdt:Prede_1368 | -
2'-Deoxyguanosine 5'-monophosphate phosphohydrolase | dGMP + H2O → Phosphate + Deoxyguanosine | cytosol | 3.1.3.5 | sald:FVA74_01980 or dun:FDZ78_08885 or pdt:Prede_0894 or aio:EXH44_09750 or pdh:B9T62_26490 or pdt:Prede_0289 | -
Dgmp Phosphotransferase | ATP + H+ + dGMP ⇌ ADP + dGDP | cytosol | 2.7.4.12, 2.7.4.8 | poc:NCTC13071_00805 | -
2'-Deoxyguanosine 5'-diphosphate:oxidized-thioredoxin | GDP + trdrd ⇌ dGDP + H2O + trdox | cytosol | 1.17.4.1 | pdt:Prede_2712 | -
ADENPRIBOSYLTRAN-RXN | PRPP + Adenine → PPi + AMP + H+ | cytosol | 2.4.2.7, 2.4.2.8 | poc:NCTC13071_02333 or hym:N008_03865 or pdt:Prede_1461 | -
Adenine aminohydrolase | H2O + H+ + Adenine ⇌ NH3 + HYXN | cytosol | 3.5.4.2 | acin:CBP34_04590 | -
Inosine:Phosphate Alpha-D-Ribosyltransferase | HYXN + Ribose 1-phosphate → Inosine + Phosphate | cytosol | 2.4.2.1, 2.4.2.15 | peo:AS203_02085 | -
5'-AMP nucleotidase | IMP + H2O ⇌ Phosphate + Inosine | cytosol | 3.1.3.5, 3.1.3.99 | sald:FVA74_01980 or dun:FDZ78_08885 or pdt:Prede_0894 or aio:EXH44_09750 or pdh:B9T62_26490 or pdt:Prede_0289 | -
Inosine Kinase | ATP + Inosine ⇌ ADP + H+ + IMP | cytosol | 2.7.1.73 | meto:CIT02_03975 | -
ADENYLOSUCCINATE-SYNTHASE-RXN | GTP + L-Aspartate + IMP → Adenylosuccinate + Phosphate + GDP + 2 H+ | cytosol | 6.3.4.4 | pdt:Prede_0561 | -
6-N-(1,2-dicarboxyethyl)AMP AMP-lyase | Adenylosuccinate ⇌ AMP + Fumarate | cytosol | 4.3.2.2 | poc:NCTC13071_00309 | -
6-N-(1,2-Dicarboxyethyl)Amp Amp-Lyase | SAICAR ⇌ Fumarate + AICAR | cytosol | 4.3.2.2 | poc:NCTC13071_00309 | -
10-Formyltetrahydrofolate:5'-phosphoribosyl-5-amino-4- | AICAR + 10-Formyltetrahydrofolate ⇌ FAICAR + Tetrahydrofolate | cytosol | 2.1.2.3 | alq:C7Y71_005445 or pdt:Prede_0285 | -
Phosphoribosylglycinamide Formyltransferase | 10-Formyltetrahydrofolate + GAR ⇌ H+ + Tetrahydrofolate + N-Formyl-GAR | cytosol | 2.1.2.2 | pdt:Prede_0448 or pru:PRU_2043 | -
Phosphoribosylformylglycinamidine Synthase | H2O + ATP + L-Glutamine + N-Formyl-GAR → 5'-Phosphoribosylformylglycinamidine + ADP + Phosphate + L-Glutamate + H+ | cytosol | 6.3.5.3 | pdt:Prede_1109 | -
Phosphoribosylformylglycinamidine Cyclo-Ligase | ATP + 5'-Phosphoribosylformylglycinamidine ⇌ AIR + ADP + Phosphate + H+ | cytosol | 6.3.3.1 | pru:PRU_0720 | -
IMP 1,2-hydrolase (decyclizing) | FAICAR → H2O + IMP | cytosol | 2.1.2.3, 3.5.4.10 | alq:C7Y71_005445 or pdt:Prede_0285 | -
IMP dehydrogenase | H2O + NAD + IMP ⇌ NADH + H+ + XMP | cytosol | 1.1.1.205 | slr:L21SP2_1844 or pdt:Prede_1076 | -
Xanthosine 5'-Phosphate Phosphohydrolase | XMP + H2O → Phosphate + Xanthosine | cytosol | 3.1.3.5 | sald:FVA74_01980 or dun:FDZ78_08885 or pdt:Prede_0894 or aio:EXH44_09750 or pdh:B9T62_26490 or pdt:Prede_0289 | -
Gmp Synthetase | ATP + NH3 + XMP → PPi + AMP + 3 H+ + GMP | cytosol | 6.3.4.1, 6.3.5.2 | poc:NCTC13071_01941 | -
5'-AMP nucleotidase | GMP + H2O ⇌ Phosphate + Guanosine | cytosol | 3.1.3.5 | sald:FVA74_01980 or dun:FDZ78_08885 or pdt:Prede_0894 or aio:EXH44_09750 or pdh:B9T62_26490 or pdt:Prede_0289 | -
ATP:guanosine 5'-phosphotransferase | ATP + Guanosine ⇌ ADP + H+ + GMP | cytosol | 2.7.1.73 | meto:CIT02_03975 | -
Guanylate Kinase | ATP + H+ + GMP ⇌ ADP + GDP | cytosol | 2.7.4.8 | poc:NCTC13071_00805 | -
GMP synthase | H2O + ATP + L-Glutamine + XMP → PPi + AMP + L-Glutamate + 3 H+ + GMP | cytosol | 6.3.5.2 | poc:NCTC13071_01941 | -
Deoxyinosine:orthophosphate ribosyltransferase | HYXN + deoxyribose-1-phosphate → Deoxyinosine + Phosphate | cytosol | 2.4.2.1, 2.4.2.4 | peo:AS203_02085 | -
Hypoxanthine Phosphoribosyltransferase | PRPP + HYXN → PPi + H+ + IMP | cytosol | 2.4.2.8 | poc:NCTC13071_02333 or hym:N008_03865 | -
AMP phosphoribohydrolase | H2O + AMP ⇌ ribose-5-phosphate + Adenine | cytosol | 3.2.2.4 | - | -
Xanthosine:Orthophosphate Ribosyltransferase | XAN + Ribose 1-phosphate → Xanthosine + Phosphate | cytosol | 2.4.2.-, 2.4.2.1 | peo:AS203_02085 | -
Purine Nucleoside Phosphorylase | Guanine + Ribose 1-phosphate → Guanosine + Phosphate | cytosol | 2.4.2.1, 2.4.2.15 | peo:AS203_02085 | -
ADENOSINE-KINASE-RXN | ATP + Adenosine → ADP + AMP + H+ | cytosol | 2.7.1.20, 2.7.1.74 | pdt:Prede_0697 or pdt:Prede_0698 | -
Sulfate Adenylyltransferase | APS + PPi → Sulfate + ATP | cytosol | 2.7.7.4 | hhs:HHS_01730 or bob:GN304_01215 or brj:BKD03_09870 or csc:Csac_1643 or geo:Geob_1441 or bra:BRADO1063 | -
Adenylokinase | ATP + AMP + H+ ⇌ 2 ADP | cytosol | 2.7.4.3 | pit:PIN17_A1053 | -
5-carboxyamino-1-(5-phospho-D-ribosyl)imidazole carboxymutase | 5'-Phosphoribosyl-4-carboxy-5-aminoimidazole → 5-phosphoribosyl-5-carboxyaminoimidazole + H+ | cytosol | 5.4.99.18 | pdn:HMPREF9137_0512 | -
Adenylylsulfate Kinase | ATP + APS ⇌ 3-phosphoadenylylsulfate + ADP + H+ | cytosol | 2.7.1.25 | bob:GN304_01215 or brj:BKD03_09870 or geo:Geob_1441 or bra:BRADO1063 | -
Bis(5'-Adenosyl)-Triphosphatase | ApppA + H2O → ADP + AMP + H+ | cytosol | 3.6.1.29 | kba:A0U89_01885 | -
2'-Deoxyinosine-5'-triphosphate pyrophosphohydrolase | dITP + H2O → dIMP + PPi + 2 H+ | cytosol | 3.6.1.-, 3.6.1.19 | bvu:BVU_2575 or pdt:Prede_1368 | -
XTP pyrophosphohydrolase | XTP + H2O → PPi + 2 H+ + XMP | cytosol | 3.6.1.-, 3.6.1.19, 3.6.1.66 | bvu:BVU_2575 or pdt:Prede_1368 | -
GTP diphosphohydrolase (diphosphate-forming) | H2O + GTP → PPi + 2 H+ + GMP | cytosol | 3.6.1.19, 3.6.1.8 | bvu:BVU_2575 or pdt:Prede_1368 | -
Inosine 5'-triphosphate pyrophosphohydrolase | ITP + H2O → PPi + 2 H+ + IMP | cytosol | 3.6.1.-, 3.6.1.19, 3.6.1.8 | bvu:BVU_2575 or pdt:Prede_1368 | -
Diphosphate 5-Phospho-Alpha-D-Ribosyltransferase | PRPP + Guanine → PPi + H+ + GMP | cytosol | 2.4.2.22, 2.4.2.7, 2.4.2.8 | poc:NCTC13071_02333 or hym:N008_03865 or pdt:Prede_1461 | -
2',3'-Cyclic GMP 3'-nucleotidohydrolase | 2',3'-Cyclic GMP + H2O ⇌ Gp + H+ | cytosol | 3.1.4.16 | pdt:Prede_0583 or pdh:B9T62_26490 | -
3'-nucleotidase (GMP) | H2O + Gp → Phosphate + Guanosine | cytosol | 3.1.3.6 | pdt:Prede_0583 or pdh:B9T62_26490 | -
2',3'-Cyclic AMP 3'-nucleotidohydrolase | 2',3'-Cyclic AMP + H2O ⇌ 3'-AMP + H+ | cytosol | 3.1.4.16 | pdt:Prede_0583 or pdh:B9T62_26490 | -
3'-Adenosine monophosphate phosphohydrolase | H2O + 3'-AMP → Phosphate + Adenosine | cytosol | 3.1.3.6 | pdt:Prede_0583 or pdh:B9T62_26490 | -
Phosphoribosylaminoimidazole-Succinocarboxamide Synthetase | ATP + L-Aspartate + 5'-Phosphoribosyl-4-carboxy-5-aminoimidazole → SAICAR + ADP + Phosphate + 2 H+ | cytosol | 6.3.2.6 | pje:CRM71_10900 | -
3.6.4.9-RXN | H2O + ATP → ADP + Phosphate + H+ | cytosol | 3.6.1.15, 3.6.1.3, 3.6.1.5 | tum:CBW65_20985 or npu:Npun_R1441 or pmz:HMPREF0659_A5509 or gem:GM21_2052 or alq:C7Y71_005480 or byi:BYI23_A025340 | -
APS:ATP adenylyltransferase | ATP + APS → AppppA + Sulfate + H+ | cytosol | 2.7.7.53 | mets:DK389_12320 | -
ADP:ATP adenylyltransferase | ATP + ADP → Phosphate + H+ + AppppA | cytosol | 2.7.7.53 | mets:DK389_12320 | -
Guanine Deaminase | H2O + H+ + Guanine → NH3 + XAN | cytosol | 3.5.4.3 | pdt:Prede_1197 | -
Xmp:Pyrophosphate Phosphoribosyltransferase | PRPP + XAN → PPi + H+ + XMP | cytosol | 2.4.2.22, 2.4.2.8 | poc:NCTC13071_02333 or hym:N008_03865 | -
Glutamine Ribosylpyrophosphate 5-Phosphate Amidotransferase | H2O + L-Glutamine + PRPP → 5-Phosphoribosylamine + PPi + L-Glutamate + H+ | cytosol | 2.4.2.14 | pdt:Prede_2327 | -
Phosphoribosylglycinamide Synthetase | ATP + Glycine + 5-Phosphoribosylamine → ADP + Phosphate + H+ + GAR | cytosol | 6.3.4.13 | pje:CRM71_10790 | -
1-(5'-Phosphoribosyl)-5-Amino-4-Imidazolecarboxamide:Pyrophosphate Phosphoribosyltransferase | 5-Amino-4-imidazolecarboxyamide + PRPP → AICAR + PPi + H+ | cytosol | 2.4.2.7 | pdt:Prede_1461 | -

Subsystem: Purine metabolism